One subsystem of AGORA2 Escherichia coli KTE67, a genome-scale metabolic model of Escherichia coli KTE67, version 2.01: 29 reactions and 60 genes.

1. alpha-D-mannosyl-3-phosphoglycerate phosphohydrolase
   2-(alpha-D-Mannosyl)-3-phosphoglycerate + H2O <-> H+ + 2(alpha-D-Mannosyl)-D-glycerate + phosphate  (cytosol)
   Genes: WP_001313671.1

2. D-Fructose 2-phosphate phosphatase
   beta-D-Fructose 2-phosphate + H2O <-> D-Fructose + H+ + phosphate  (cytosol)
   Genes: WP_001298457.1

3. Hexokinase (D-Fructose:ATP), EC 2.7.1.1, 2.7.1.4
   ATP + D-Fructose -> ADP + D-Fructose 6-phosphate + H+  (cytosol)

4. ADP:D-fructose-6-phosphate 1-phosphotransferase
   ADP + D-Fructose 6-phosphate <-> AMP + D-Fructose 1,6-bisphosphate + H+  (cytosol)
   Genes: WP_000196712.1 or A1U7_RS17215 or A1U7_RS21855 or WP_000350265.1 or WP_001361088.1

5. mannitol-1-phosphate 5-dehydrogenase, EC 1.1.1.17
   D-Mannitol 1-phosphate + NAD+ <-> D-Fructose 6-phosphate + H+ + NADH  (cytosol)
   Genes: (A1U7_RS26465 or WP_071525855.1 or WP_071526295.1 or WP_001560738.1 or A1U7_RS00050) or (WP_071525855.1 or A1U7_RS26465 or A1U7_RS00050 or WP_071526295.1 or WP_001560738.1)

6. Mannose-6-Phosphate Isomerase, EC 5.3.1.8
   D-Mannose 6-phosphate <-> D-Fructose 6-phosphate  (cytosol)
   Genes: A1U7_RS10865 or A1U7_RS08450 or WP_001170643.1

7. sorbitol-6-phosphate dehydrogenase, EC 1.1.1.140
   NAD+ + D-Sorbitol 6-phosphate <-> D-Fructose 6-phosphate + H+ + NADH  (cytosol)
   Genes: (WP_001195409.1 or A1U7_RS20390 or A1U7_RS05395) or (WP_001195409.1 or A1U7_RS05395 or A1U7_RS20390)

8. Ketohexokinase, EC 2.7.1.3
   ATP + D-Fructose -> ADP + D-Fructose 1-phosphate + H+  (cytosol)
   Genes: A1U7_RS20640

9. D-Fructose 1-Phosphate D-Glyceraldehyde-3-Phosphate-Lyase, EC 4.1.2.13
   D-Fructose 1-phosphate <-> Dihydroxyacetone phosphate + D-Glyceraldehyde  (cytosol)
   Genes: A1U7_RS04320 or WP_000440772.1

10. L-fuculose 1-phosphate aldolase, EC 4.1.2.17
   L-Fuculose 1-phosphate <-> Dihydroxyacetone phosphate + (S)-lactaldehyde  (cytosol)
   Genes: A1U7_RS04940 or A1U7_RS02385

11. Rhamnulose-1-phosphate aldolase, EC 4.1.2.19
   L-Rhamnulose 1-phosphate <-> Dihydroxyacetone phosphate + (S)-lactaldehyde  (cytosol)
   Genes: A1U7_RS21030 or WP_001179742.1

12. Triokinase, EC 2.7.1.28
   ATP + D-Glyceraldehyde -> ADP + Glyceraldehyde 3-phosphate + H+  (cytosol)
   Genes: WP_001304820.1 or A1U7_RS15975

13. xylose isomerase, EC 5.3.1.5
   D-glucose <-> D-Fructose  (cytosol)
   Genes: (WP_001149592.1 or A1U7_RS00195) or (WP_000789981.1 or A1U7_RS20365)

14. ATP:erythritol 4-phosphotransferase
   ATP + Erythritol <-> ADP + D-Erythritol 4-phosphate  (cytosol)
   Genes: WP_000136799.1 or A1U7_RS20915

15. Fructose-2, 6-Bisphosphate 2-Phosphatase, EC 3.1.3.46
   beta-D-fructofuranose 2,6-bisphosphate(4-) + H2O -> D-Fructose 6-phosphate + phosphate  (cytosol)
   Genes: A1U7_RS16115 or A1U7_RS20830 or A1U7_RS20820 or A1U7_RS20835

16. L-fucose isomerase, EC 5.3.1.25
   L-fucose <-> L-fuculose  (cytosol)
   Genes: WP_000724179.1 or A1U7_RS04930

17. L-fuculokinase, EC 2.7.1.51
   ATP + L-fuculose -> ADP + L-Fuculose 1-phosphate + H+  (cytosol)
   Genes: (WP_000808349.1 or A1U7_RS04925) or WP_001171672.1

18. Fucokinase, EC 2.7.1.52
   ATP + L-fucose -> ADP + L-Fucose 1-phosphate + H+  (cytosol)
   Genes: WP_000091263.1 or A1U7_RS07885

19. Hexokinase (D-Mannose:ATP), EC 2.7.1.1, 2.7.1.7
   ATP + D-Mannose -> ADP + H+ + D-Mannose 6-phosphate  (cytosol)

20. Phosphomannomutase, EC 5.4.2.8
   D-Mannose 1-phosphate <-> D-Mannose 6-phosphate  (cytosol)
   Genes: A1U7_RS08455

21. Mannose-1-Phosphate Guanylyltransferase (GDP), EC 2.7.7.22
   GDP + H+ + D-Mannose 1-phosphate -> GDP-alpha-D-mannose(2-) + phosphate  (cytosol)
   Genes: A1U7_RS08450 or A1U7_RS08450

22. GDP-D-Mannose Dehydratase, EC 4.2.1.47
   GDP-alpha-D-mannose(2-) -> GDP-4-dehydro-6-deoxy-alpha-D-mannose(2-) + H2O  (cytosol)
   Genes: WP_001560626.1 or A1U7_RS08430

23. GDP-L-Fucose Synthase, EC 1.1.1.271
   GDP-4-dehydro-6-deoxy-alpha-D-mannose(2-) + H+ + NADPH -> GDP-L-fucose(2-) + NADP+  (cytosol)
   Genes: A1U7_RS08435

24. Alpha-galactosidase (EC 3.2.1.22)
   H2O + mannotriose (beta-1,4) <-> D-Galactose + Melibiose  (cytosol)
   Genes: A1U7_RS19790

25. mannitol 1 phosphatase
   H2O + D-Mannitol 1-phosphate -> D-Mannitol + phosphate  (cytosol)
   Genes: A1U7_RS14005

26. L-rhamnose isomerase, EC 5.3.1.14
   L-Rhamnose <-> L-Rhamnulose  (cytosol)
   Genes: (WP_001305053.1 or A1U7_RS21025) or (WP_001305053.1 or A1U7_RS21025)

27. rhamnulokinase, EC 2.7.1.5
   ATP + L-Rhamnulose -> ADP + H+ + L-Rhamnulose 1-phosphate  (cytosol)
   Genes: A1U7_RS21020 or WP_000144110.1

28. salicylaldehyde:NAD+ oxidoreductase
   H2O + NAD+ + Salicylaldehyde <-> 2 H+ + NADH + Salicylic acid, o-Hydroxybenzoic acid  (cytosol)
   Genes: A1U7_RS00880 or WP_001289179.1 or WP_000799949.1

29. L-sorbose 1-phosphate reductase, EC 1.1.1.-
   NADPH + L-Sorbose 1-phosphate <-> NADP+ + D-Sorbitol 6-phosphate  (cytosol)
   Genes: WP_000858554.1 or A1U7_RS20415 or WP_000853191.1

Subsystem: Fructose and mannose metabolism